One subsystem of Klebsiella_pneumoniae_subsp._pneumoniae_HS11286_Metacyc (JunGeng/Microbiota-D3), a genome-scale metabolic model of Klebsiella pneumoniae subsp. pneumoniae HS11286: 6 reactions and 4 genes.

1. guanosine phosphorylase, EC 2.4.2.15, 2.4.2.1
   guanosine + phosphate ⇌ guanine + alpha-D-ribose-1-phosphate  (system)
   Genes: KPHS_06930 [YP_005224993.1] or KPHS_10730 [YP_005225373.1]

2. inosine phosphorylase, EC 2.4.2.1
   inosine + phosphate ⇌ hypoxanthine + alpha-D-ribose-1-phosphate  (system)
   Genes: KPHS_06930 [YP_005224993.1] or KPHS_10730 [YP_005225373.1]
   Evidence: PMID 11337031

3. adenosine phosphorylase, EC 2.4.2.1
   adenosine + phosphate ⇌ adenine + alpha-D-ribose-1-phosphate  (system)
   Genes: KPHS_06930 [YP_005224993.1] or KPHS_10730 [YP_005225373.1]

4. phosphodeoxyribomutase;alpha-D-ribose 1,5-phosphomutase, EC 5.4.2.7
   alpha-D-ribose-1-phosphate ⇌ ribose-5-phosphate  (system)
   Genes: KPHS_06920 [YP_005224992.1]

5. adenosine deaminase, EC 3.5.4.4
   adenosine + H+ + H2O → ammonium + inosine  (system)
   Genes: KPHS_29370 [YP_005227237.1]

6. xanthosine phosphorylase;purine nucleoside phosphorylase, EC 2.4.2.1
   phosphate + xanthosine → alpha-D-ribose-1-phosphate + xanthine  (system)
   Genes: KPHS_10730 [YP_005225373.1]
   Evidence: PMID 11337031, 12180982

Subsystem: purine ribonucleosides degradation